Transport, extracellular in Yersinia enterocolitica subsp enterocolitica 8081
Subsystem of EMBL GEMs Yersinia enterocolitica subsp enterocolitica 8081, a genome-scale metabolic model of Yersinia enterocolitica subsp enterocolitica 8081. It holds 44 reactions and 31 genes.
The model file names no subsystems; reactions are grouped by the subsystem or pathway that their identifiers have in BiGG, VMH, KEGG or MetaCyc, so a group may be only a fragment of its pathway.

1. Acetaldehyde reversible transport
   Acetaldehyde [extracellular space] ⇌ Acetaldehyde [cytosol]
   Genes: none (spontaneous)

2. N-acetyl-D-mannosamine transport via PTS
   Phosphoenolpyruvate [cytosol] + N-Acetyl-D-mannosamine [extracellular space] → N-Acetyl-D-mannosamine 6-phosphate [cytosol] + Pyruvate [cytosol]
   Genes: YP_001005151.1 and YP_001005152.1 and YP_001005531.1 and YP_001005532.1 and YP_001006053.1

3. N-acetylneuraminate proton symport
   N-Acetylneuraminate [extracellular space] + H+ [extracellular space] → N-Acetylneuraminate [cytosol] + H+ [cytosol]
   Genes: YP_001008175.1

4. Adenine transport in via proton symport
   Adenine [extracellular space] + H+ [extracellular space] → Adenine [cytosol] + H+ [cytosol]
   Genes: YP_001004437.1

5. 2 oxoglutarate reversible transport via symport
   2-Oxoglutarate [extracellular space] + H+ [extracellular space] ⇌ 2-Oxoglutarate [cytosol] + H+ [cytosol]
   Genes: YP_001007975.1

6. L alanine reversible transport via proton symport
   L-Alanine [extracellular space] + H+ [extracellular space] ⇌ L-Alanine [cytosol] + H+ [cytosol]
   Genes: YP_001006207.1

7. Aspartate transport via proton symport (2 H)
   L-Aspartate [extracellular space] + 2 H+ [extracellular space] → L-Aspartate [cytosol] + 2 H+ [cytosol]
   Genes: YP_001008207.1

8. L-asparate transport via proton symport (3 H)
   L-Aspartate [extracellular space] + 3 H+ [extracellular space] → L-Aspartate [cytosol] + 3 H+ [cytosol]
   Genes: YP_001005186.1

9. CO2 transporter via diffusion
   CO2 [extracellular space] ⇌ CO2 [cytosol]
   Genes: none (spontaneous)

10. Deoxyadenosine transport in via proton symport
   Deoxyadenosine [extracellular space] + H+ [extracellular space] → Deoxyadenosine [cytosol] + H+ [cytosol]
   Genes: YP_001004447.1 or YP_001004927.1

11. Deoxycytidine transport in via proton symport
   Deoxycytidine [extracellular space] + H+ [extracellular space] → Deoxycytidine [cytosol] + H+ [cytosol]
   Genes: YP_001004447.1 or YP_001004927.1

12. Deoxyuridine transport in via proton symport
   Deoxyuridine [extracellular space] + H+ [extracellular space] → Deoxyuridine [cytosol] + H+ [cytosol]
   Genes: YP_001004447.1 or YP_001004927.1

13. Ethanolamine transport via diffusion  extracellular
   Ethanolamine [extracellular space] ⇌ Ethanolamine [cytosol]
   Genes: YP_001007535.1

14. Formate transport via diffusion
   Formate [extracellular space] ⇌ Formate [cytosol]
   Genes: YP_001007001.1

15. Fructose transport via PEP:Pyr PTS (f6p generating)
   Phosphoenolpyruvate [cytosol] + D-Fructose [extracellular space] → D-Fructose 6-phosphate [cytosol] + Pyruvate [cytosol]
   Genes: YP_001005151.1 and YP_001005152.1 and YP_001005531.1 and YP_001005532.1 and YP_001006053.1

16. Fumarate transport via proton symport (2 H)
   Fumarate [extracellular space] + 2 H+ [extracellular space] → Fumarate [cytosol] + 2 H+ [cytosol]
   Genes: YP_001008207.1

17. Fumarate transport via proton symport (3 H)
   Fumarate [extracellular space] + 3 H+ [extracellular space] → Fumarate [cytosol] + 3 H+ [cytosol]
   Genes: YP_001005186.1 or YP_001006970.1

18. Glyceraldehyde facilitated diffusion
   D-Glyceraldehyde [extracellular space] ⇌ D-Glyceraldehyde [cytosol]
   Genes: YP_001004494.1

19. Glycerol transport via channel
   Glycerol [cytosol] ⇌ Glycerol [extracellular space]
   Genes: YP_001004494.1

20. Glycine reversible transport via proton symport
   Glycine [extracellular space] + H+ [extracellular space] ⇌ Glycine [cytosol] + H+ [cytosol]
   Genes: YP_001006207.1

21. Guanine reversible transport via proton symport
   Guanine [extracellular space] + H+ [extracellular space] → Guanine [cytosol] + H+ [cytosol]
   Genes: YP_001004437.1

22. H2O transport via diffusion
   H2O [extracellular space] ⇌ H2O [cytosol]
   Genes: YP_001007043.1 (can also be spontaneous)

23. H2St
   Hydrogen sulfide [extracellular space] ⇌ Hydrogen sulfide [cytosol]
   Genes: none (spontaneous)

24. Indole transport via proton symport, reversible
   H+ [extracellular space] + Indole [extracellular space] ⇌ H+ [cytosol] + Indole [cytosol]
   Genes: YP_001005000.1

25. Potassium reversible transport  via proton symport
   H+ [extracellular space] + Potassium [extracellular space] → H+ [cytosol] + Potassium [cytosol]
   Genes: YP_001004655.1

26. L lysine reversible transport via proton symport
   H+ [extracellular space] + L-Lysine [extracellular space] → H+ [cytosol] + L-Lysine [cytosol]
   Genes: YP_001005766.1

27. Malate transport via proton symport (2 H)
   2 H+ [extracellular space] + L-Malate [extracellular space] → 2 H+ [cytosol] + L-Malate [cytosol]
   Genes: YP_001008207.1

28. Malate transport via proton symport (3 H)
   3 H+ [extracellular space] + L-Malate [extracellular space] → 3 H+ [cytosol] + L-Malate [cytosol]
   Genes: YP_001005186.1

29. Melibiose transport in via symport
   H+ [extracellular space] + Melibiose [extracellular space] → H+ [cytosol] + Melibiose [cytosol]

30. Sodium proton antiporter  HNA is 11
   Sodium [cytosol] + H+ [extracellular space] → H+ [cytosol] + Sodium [extracellular space]
   Genes: YP_001005894.1 or YP_001007987.1

31. Ammonia reversible transport
   Ammonium [extracellular space] ⇌ Ammonium [cytosol]
   Genes: none (spontaneous)

32. O2 transport  diffusion
   O2 [extracellular space] ⇌ O2 [cytosol]
   Genes: none (spontaneous)

33. L proline reversible transport via proton symport
   H+ [extracellular space] + L-Proline [extracellular space] ⇌ H+ [cytosol] + L-Proline [cytosol]
   Genes: YP_001007356.1 or YP_001007753.1

34. Na+/Proline-L symporter
   Sodium [extracellular space] + L-Proline [extracellular space] → Sodium [cytosol] + L-Proline [cytosol]
   Genes: YP_001006189.1

35. Putrescine/ornithine antiporter
   Ornithine [cytosol] + Putrescine [extracellular space] ⇌ Putrescine [cytosol] + Ornithine [extracellular space]
   Genes: YP_001007682.1

36. Putrescine transport in via proton symport, reversible
   H+ [extracellular space] + Putrescine [extracellular space] → H+ [cytosol] + Putrescine [cytosol]
   Genes: YP_001007682.1

37. SO4t4 2
   2 Sodium [extracellular space] + Sulfate [extracellular space] → 2 Sodium [cytosol] + Sulfate [cytosol]
   Genes: YP_001005656.1

38. Spermidine transport out via proton antiport
   Spermidine [cytosol] + H+ [extracellular space] → H+ [cytosol] + Spermidine [extracellular space]
   Genes: YP_001006507.1

39. Urea transport via facilitate diffusion
   Urea [extracellular space] ⇌ Urea [cytosol]
   Genes: YP_001004494.1

40. Uridine transport in via proton symport
   H+ [extracellular space] + Uridine [extracellular space] → H+ [cytosol] + Uridine [cytosol]
   Genes: YP_001004447.1 or YP_001004927.1

41. Citrate transport via succinate antiport
   Succinate [cytosol] + Citrate [extracellular space] → Citrate [cytosol] + Succinate [extracellular space]
   Genes: YP_001006839.1

42. Succinate transport via proton symport (2 H)
   2 H+ [extracellular space] + Succinate [extracellular space] → 2 H+ [cytosol] + Succinate [cytosol]
   Genes: YP_001008207.1

43. Succinate transport via proton symport
   H+ [extracellular space] + Succinate [extracellular space] ⇌ H+ [cytosol] + Succinate [cytosol]
   Genes: YP_001007975.1 or YP_001008188.1

44. Succintate transport via proton symport (3 H)
   3 H+ [extracellular space] + Succinate [extracellular space] → 3 H+ [cytosol] + Succinate [cytosol]
   Genes: YP_001005186.1

Genes: YP_001005151.1, YP_001005152.1, YP_001005531.1, YP_001005532.1, YP_001006053.1, YP_001008175.1, YP_001004437.1, YP_001007975.1, YP_001006207.1, YP_001008207.1, YP_001005186.1, YP_001006839.1, YP_001004447.1, YP_001004927.1, YP_001007535.1, YP_001007001.1, YP_001006970.1, YP_001004494.1, YP_001007043.1, YP_001005000.1, YP_001004655.1, YP_001005766.1, YP_001005894.1, YP_001007987.1, YP_001007356.1, YP_001007753.1, YP_001006189.1, YP_001007682.1, YP_001005656.1, YP_001006507.1, YP_001008188.1